Pyruvate metabolism - Escherichia coli O139:H28 E24377A (ETEC)
KEGG pathway ecw00620
Organism: Escherichia coli O139:H28 E24377A (ETEC) (Prokaryotes > Bacteria > Enterobacteria > Escherichia)
Projected from a reference pathway through KEGG orthologs, so not all of it need apply to this organism.
Class: Metabolism > Carbohydrate metabolism

## Pyruvate oxidation, pyruvate => acetyl-CoA (module M00307, complete in this genome)
(1) Pyruvate + Thiamin diphosphate => 2-(alpha-Hydroxyethyl)thiamine diphosphate. Pyruvate + Thiamin diphosphate <=> 2-(alpha-Hydroxyethyl)thiamine diphosphate + CO2 (R00014, EC 1.2.4.1). Catalysed by pyruvate dehydrogenase E1 component: aceE (EcE24377A_0116).
(2) 2-(alpha-Hydroxyethyl)thiamine diphosphate + Enzyme N6-(lipoyl)lysine <=> [Dihydrolipoyllysine-residue acetyltransferase] S-acetyldihydrolipoyllysine + Thiamin diphosphate (R03270, EC 1.2.4.1). Catalysed by pyruvate dehydrogenase E1 component: aceE.
(3) [Dihydrolipoyllysine-residue acetyltransferase] S-acetyldihydrolipoyllysine <=> Acetyl-CoA + Enzyme N6-(dihydrolipoyl)lysine. Acetyl-CoA + Enzyme N6-(dihydrolipoyl)lysine <=> CoA + [Dihydrolipoyllysine-residue acetyltransferase] S-acetyldihydrolipoyllysine (R02569, EC 2.3.1.12). Catalysed by pyruvate dehydrogenase E2 component (dihydrolipoyllysine-residue acetyltransferase): aceF (EcE24377A_0117).
* Alternative to steps 1-3: Pyruvate => Acetyl-CoA. Pyruvate + CoA + NAD+ <=> Acetyl-CoA + CO2 + NADH + H+ (R00209, EC 1.2.1.104). Catalysed by pyruvate dehydrogenase E1 component: aceE; dihydrolipoyl dehydrogenase: lpdA (EcE24377A_0118); pyruvate dehydrogenase E2 component (dihydrolipoyllysine-residue acetyltransferase): aceF. Alternatively: 2 Reduced ferredoxin + Acetyl-CoA + CO2 + 2 H+ <=> 2 Oxidized ferredoxin + Pyruvate + CoA (R01196, EC 1.2.7.1). Catalysed by pyruvate-ferredoxin/flavodoxin oxidoreductase: ydbK (EcE24377A_1561). Alternatively: Pyruvate + CoA + Oxidized flavodoxin <=> Acetyl-CoA + CO2 + Reduced flavodoxin (R10866, EC 1.2.8.1). Catalysed by pyruvate-ferredoxin/flavodoxin oxidoreductase: ydbK.
(4) Enzyme N6-(dihydrolipoyl)lysine <=> Enzyme N6-(lipoyl)lysine. Enzyme N6-(dihydrolipoyl)lysine + NAD+ <=> Enzyme N6-(lipoyl)lysine + NADH + H+ (R07618, EC 1.8.1.4). Catalysed by dihydrolipoyl dehydrogenase: lpdA.

## Phosphate acetyltransferase-acetate kinase pathway, acetyl-CoA => acetate (module M00579, complete in this genome)
(1) Acetyl-CoA <=> Acetyl phosphate. Acetyl-CoA + Orthophosphate <=> CoA + Acetyl phosphate (R00230, EC 2.3.1.8). Catalysed by phosphotransacetylase: pta (EcE24377A_2735); phosphate acetyltransferase: EcE24377A_2591.
(2) Acetyl phosphate <=> Acetate. ATP + Acetate <=> ADP + Acetyl phosphate (R00315, EC 2.7.2.1). Catalysed by acetate kinase: ackA (EcE24377A_2590).

## CAM (Crassulacean acid metabolism), dark (module M00168, complete in this genome)
(1) Phosphoenolpyruvate + CO2 => Oxaloacetate. Orthophosphate + Oxaloacetate <=> H2O + Phosphoenolpyruvate + CO2 (R00345, EC 4.1.1.31). Catalysed by phosphoenolpyruvate carboxylase: ppc (EcE24377A_4495).
(2) Oxaloacetate <=> (S)-Malate. (S)-Malate + NAD+ <=> Oxaloacetate + NADH + H+ (R00342, EC 1.1.1.37). Catalysed by malate dehydrogenase: mdh (EcE24377A_3719).

## Further reactions
* (S)-Malate <=> Pyruvate + CO2. (S)-Malate + NADP+ <=> Pyruvate + CO2 + NADPH + H+ (R00216, EC 1.1.1.40). Catalysed by malate dehydrogenase (oxaloacetate-decarboxylating)(NADP+): maeB (EcE24377A_2741).
* Pyruvate <=> Phosphoenolpyruvate. ATP + Pyruvate + H2O <=> AMP + Phosphoenolpyruvate + Orthophosphate (R00199, EC 2.7.9.2). Catalysed by pyruvate, water dikinase: ppsA (EcE24377A_1919).
* Phosphoenolpyruvate => Pyruvate. ATP + Pyruvate <=> ADP + Phosphoenolpyruvate (R00200, EC 2.7.1.40). Catalysed by pyruvate kinase: pykF (EcE24377A_1892), pykA (EcE24377A_2084).
* Acetyl-CoA + Formate <=> Pyruvate. Acetyl-CoA + Formate <=> CoA + Pyruvate (R00212, EC 2.3.1.54). Catalysed by formate C-acetyltransferase: pflB2 (EcE24377A_1000), pflB1 (EcE24377A_3588).
* Acetate <=> Acetyl adenylate. ATP + Acetate <=> Diphosphate + Acetyl adenylate (R00316, EC 6.2.1.1). Catalysed by acetyl-CoA synthetase: acsA (EcE24377A_4625).
* Acetyl adenylate <=> Acetyl-CoA. Acetyl adenylate + CoA <=> AMP + Acetyl-CoA (R00236, EC 6.2.1.1). Catalysed by acetyl-CoA synthetase: acsA.
* Acetyl-CoA => Acetoacetyl-CoA. 2 Acetyl-CoA <=> CoA + Acetoacetyl-CoA (R00238, EC 2.3.1.9). Catalysed by acetyl-CoA C-acetyltransferase: EcE24377A_1668, EcE24377A_3166.
* Acetyl-CoA => (S)-Malate. (S)-Malate + CoA <=> Acetyl-CoA + H2O + Glyoxylate (R00472, EC 2.3.3.9). Catalysed by malate synthase: glcB (EcE24377A_3435), aceB (EcE24377A_4556).
* (S)-Malate <=> Pyruvate. (S)-Malate + NAD+ <=> Pyruvate + CO2 + NADH + H+ (R00214, EC 1.1.1.38). Catalysed by malate dehydrogenase (oxaloacetate-decarboxylating): sfcA (EcE24377A_1661).
* Pyruvate => Acetate. Pyruvate + Ubiquinone + H2O <=> Acetate + Ubiquinol + CO2 (R03145, EC 1.2.5.1). Catalysed by pyruvate dehydrogenase (quinone): poxB (EcE24377A_0944).
* Acetyl-CoA => Malonyl-CoA. ATP + Acetyl-CoA + HCO3- <=> ADP + Orthophosphate + Malonyl-CoA (R00742, EC 6.4.1.2). Catalysed by acetyl-CoA carboxylase, biotin carboxylase subunit: accC (EcE24377A_3740); acetyl-CoA carboxylase carboxyl transferase subunit alpha: accA (EcE24377A_0189); acetyl-CoA carboxylase carboxyl transferase subunit beta: accD (EcE24377A_2610); acetyl-CoA carboxylase biotin carboxyl carrier protein: accB (EcE24377A_3739).
* Acetyl-CoA <=> Acetate. Acetyl-CoA + Propanoate <=> Acetate + Propanoyl-CoA (R00928, EC 2.8.3.1). Catalysed by propionate CoA-transferase: EcE24377A_4768.
* Acetyl-CoA => alpha-Isopropylmalate. alpha-Isopropylmalate + CoA <=> Acetyl-CoA + 3-Methyl-2-oxobutanoic acid + H2O (R01213, EC 2.3.3.13). Catalysed by 2-isopropylmalate synthase: leuA (EcE24377A_0077).
* Pyruvate <=> (R)-Lactate. (R)-Lactate + Quinone <=> Pyruvate + Hydroquinone (R11591, EC 1.1.5.12). Catalysed by D-lactate dehydrogenase (quinone): dld (EcE24377A_2423).
* (R)-Lactate <=> Pyruvate. (R)-Lactate + NAD+ <=> Pyruvate + NADH + H+ (R00704, EC 1.1.1.28). Catalysed by D-lactate dehydrogenase (quinone): dld; D-lactate dehydrogenase: idhA (EcE24377A_1565).
* Oxaloacetate <=> Phosphoenolpyruvate. ATP + Oxaloacetate <=> ADP + Phosphoenolpyruvate + CO2 (R00341, EC 4.1.1.49). Catalysed by phosphoenolpyruvate carboxykinase (ATP): pckA (EcE24377A_3877).
* Phosphoenolpyruvate => Pyruvate. Nucleoside triphosphate + Pyruvate <=> NDP + Phosphoenolpyruvate (R02320, EC 2.7.1.40). Catalysed by pyruvate kinase: pykF, pykA.
* (S)-Malate <=> Fumarate. (S)-Malate <=> Fumarate + H2O (R01082, EC 4.2.1.2). Catalysed by fumarate hydratase D: EcE24377A_1891; fumarate hydratase, class I: fumA (EcE24377A_1820), fumB (EcE24377A_4676); fumarate hydratase, class II: fumC (EcE24377A_1818); fumarate hydratase E: EcE24377A_3264.
* Fumarate => Succinate. Quinone + Succinate <=> Hydroquinone + Fumarate (R02164, EC 1.3.5.1). Catalysed by succinate dehydrogenase flavoprotein subunit: frdA (EcE24377A_4713); succinate dehydrogenase iron-sulfur subunit: frdB (EcE24377A_4712); succinate dehydrogenase subunit C: frdC (EcE24377A_4711); succinate dehydrogenase subunit D: frdD (EcE24377A_4710).
* (S)-Malate <=> Oxaloacetate. (S)-Malate + FAD <=> Oxaloacetate + FADH2 (R01257, EC 1.1.5.4). Catalysed by malate dehydrogenase (quinone): mqo (EcE24377A_2509).
* (S)-Lactate => Pyruvate. (S)-Lactate + 2 Ferricytochrome c <=> Pyruvate + 2 Ferrocytochrome c + 2 H+ (R00196, EC 1.1.2.3). Catalysed by L-lactate dehydrogenase (cytochrome): lldD (EcE24377A_4109).
* Ethanol <=> Acetaldehyde. Ethanol + NADP+ <=> Acetaldehyde + NADPH + H+ (R00746, EC 1.1.1.2). Catalysed by alcohol/geraniol dehydrogenase (NADP+): EcE24377A_4837; alcohol dehydrogenase (NADP+): EcE24377A_0349.
* Acetaldehyde <=> Acetyl-CoA. Acetaldehyde + CoA + NAD+ <=> Acetyl-CoA + NADH + H+ (R00228, EC 1.2.1.10). Catalysed by aldehyde dehydrogenase: eutE (EcE24377A_2732); acetaldehyde dehydrogenase / alcohol dehydrogenase: adhE (EcE24377A_1389); acetaldehyde dehydrogenase: mhpF (EcE24377A_0375).
* Acetaldehyde <=> Acetate. Acetaldehyde + NADP+ + H2O <=> Acetate + NADPH + H+ (R00711, EC 1.2.1.-). Catalysed by aldehyde dehydrogenase: aldB (EcE24377A_4086).
* Ethanol <=> Acetaldehyde. Ethanol + NAD+ <=> Acetaldehyde + NADH + H+ (R00754, EC 1.1.1.1). Catalysed by S-(hydroxymethyl)glutathione dehydrogenase / alcohol dehydrogenase: EcE24377A_0381; alcohol dehydrogenase: eutG (EcE24377A_2730); acetaldehyde dehydrogenase / alcohol dehydrogenase: adhE; alcohol dehydrogenase, propanol-preferring: EcE24377A_1660; alcohol dehydrogenase: adhB (EcE24377A_4087).
* (R)-S-Lactoylglutathione => (R)-Lactate. (R)-S-Lactoylglutathione + H2O <=> Glutathione + (R)-Lactate (R01736, EC 3.1.2.6). Catalysed by hydroxyacylglutathione hydrolase: gloB (EcE24377A_0217), EcE24377A_1026.
* Methylglyoxal => Pyruvate. Methylglyoxal + NAD+ + H2O <=> Pyruvate + NADH + H+ (R00203, EC 1.2.1.22). Catalysed by lactaldehyde dehydrogenase / glycolaldehyde dehydrogenase: aldA (EcE24377A_1596).
* (S)-Lactaldehyde => (S)-Lactate. (S)-Lactaldehyde + NAD+ + H2O <=> (S)-Lactate + NADH + H+ (R01446, EC 1.2.1.22). Catalysed by lactaldehyde dehydrogenase / glycolaldehyde dehydrogenase: aldA.
* Methylglyoxal => (R)-Lactate. (R)-Lactate <=> Methylglyoxal + H2O (R09796, EC 4.2.1.130). Catalysed by D-lactate dehydratase / protein deglycase: hchA (EcE24377A_2198).
* (R)-S-Lactoylglutathione <=> Methylglyoxal. (R)-S-Lactoylglutathione <=> Glutathione + Methylglyoxal (R02530, EC 4.4.1.5). Catalysed by lactoylglutathione lyase: gloA (EcE24377A_1862).

## Other genes on the map
* tkrA (EcE24377A_4049): 2-ketogluconate reductase [K00090; EC 1.1.1.79, 1.1.1.81, 1.1.1.215]
* EcE24377A_1324: fumarylacetoacetate hydrolase family protein [K29029; EC 5.3.2.2]

## Modules complete in this genome
* Phosphate acetyltransferase-acetate kinase pathway, acetyl-CoA => acetate (M00579)
* CAM (Crassulacean acid metabolism), dark (M00168)
* Pyruvate oxidation, pyruvate => acetyl-CoA (M00307)
